Brachypodium_distachyon_SEED_model (dengxiao01/model_contorl): ophiobolin F biosynthesis
Organism: Brachypodium distachyon
3 reactions and 4 genes.
The model file names no subsystems; reactions are grouped by the subsystem or pathway that their identifiers have in BiGG, VMH, KEGG or MetaCyc, so a group may be only a fragment of its pathway.

- Isopentenyldiphosphate + Geranylgeranyl diphosphate -> PPi + H+ + pendp in the stroma_0. geranylgeranyl diphosphate isopentenyl diphosphate transtransferase d0 (EC 2.5.1.81), encoded by Bradi4g39197.1 or Bradi2g15307.1 or Bradi1g32530.1 or Bradi1g05210.2.
- Isopentenyldiphosphate + Geranylgeranyl diphosphate -> PPi + H+ + pendp in the mitochondria_0. geranylgeranyl diphosphate isopentenyl diphosphate transtransferase m0 (EC 2.5.1.81), encoded by Bradi4g39197.1 or Bradi2g15307.1 or Bradi1g32530.1 or Bradi1g05210.2.
- Isopentenyldiphosphate + Geranylgeranyl diphosphate -> PPi + H+ + pendp in the endoplasmic_Reticulum_0. geranylgeranyl diphosphate isopentenyl diphosphate transtransferase r0 (EC 2.5.1.81), encoded by Bradi4g39197.1 or Bradi2g15307.1 or Bradi1g32530.1 or Bradi1g05210.2.